One subsystem of agita_genomic (mishakula-group/Dechloromonas_agitata_GSM), a genome-scale metabolic model of an organism or community that the file does not name: 7 reactions and 25 genes.
The model file names no subsystems; reactions are grouped by the subsystem or pathway that their identifiers have in BiGG, VMH, KEGG or MetaCyc, so a group may be only a fragment of its pathway.

1. farnesyl-diphosphate:farnesyl-diphosphate farnesyltransferase, EC 2.5.1.21
   2 Farnesyldiphosphate0 [agitata_c] + 0.01 agitata_PSPPS_agitata_c upper bound [fraction_reaction] => H+0 [agitata_c] + PPi0 [agitata_c] + Presqualene diphosphate0 [agitata_c]
   Genes: agitata_NZ_KI912532_1_2899591_2900394 or agitata_NZ_KI912532_1_2900414_2901145

2. TRANS-RXN-3.ce
   H+0 [agitata_c] + K+0 [agitata_e] + 0.01 agitata_Kt2pp upper bound [fraction_reaction] <=> H+0 [agitata_e] + K+0 [agitata_c] + 0.01 agitata_Kt2pp lower bound [fraction_reaction]
   Genes: agitata_NZ_KI912532_1_131091_130210 or agitata_NZ_KI912532_1_396862_395048 or agitata_NZ_KI912532_1_849794_848349 or agitata_NZ_KI912532_1_851243_849813

3. Chloride/proton antiport
   2 Cl-0 [agitata_e] + H+0 [agitata_c] + 0.01 agitata_CLt3_2pp upper bound [fraction_reaction] <=> 2 Cl--c0 [agitata_p] + H+0 [agitata_e] + 0.01 agitata_CLt3_2pp lower bound [fraction_reaction]
   Genes: agitata_NZ_KI912532_1_1052701_1051634 or agitata_NZ_KI912532_1_1321203_1318084 or agitata_NZ_KI912532_1_2170922_2167890 or agitata_NZ_KI912532_1_2330712_2327626 or agitata_NZ_KI912532_1_438314_435297

4. RXN0-6.cp
   Fe2+0 [agitata_c] + H+0 [agitata_e] + 0.01 agitata_FE2t3pp upper bound [fraction_reaction] => Fe2+0 [agitata_e] + H+0 [agitata_c]

5. TRANS-RXN0-200.cp
   Zn2+0 [agitata_c] + 2 H+0 [agitata_e] + 0.01 agitata_ZN2t3pp upper bound [fraction_reaction] <=> Zn2+0 [agitata_e] + 2 H+0 [agitata_c] + 0.01 agitata_ZN2t3pp lower bound [fraction_reaction]
   Genes: agitata_NZ_KI912532_1_131091_130219 or agitata_NZ_KI912532_1_1321203_1318084 or agitata_NZ_KI912532_1_134903_131724 or agitata_NZ_KI912532_1_1817692_1816748 or agitata_NZ_KI912532_1_1876854_1876000 or agitata_NZ_KI912532_1_1948536_1945546 or agitata_NZ_KI912532_1_2170922_2167890 or agitata_NZ_KI912532_1_2330712_2327626 or agitata_NZ_KI912532_1_2651522_2648550

6. Copper-transporting ATPase
   ATP0 [agitata_c] + Cu2+0 [agitata_c] + H2O0 [agitata_c] + 0.01 agitata_CU2abcpp upper bound [fraction_reaction] => ADP0 [agitata_c] + Cu2+0 [agitata_e] + H+0 [agitata_c] + Phosphate0 [agitata_c]
   Genes: agitata_NZ_KI912532_1_143143_141062 or agitata_NZ_KI912532_1_2025129_2026940 or agitata_NZ_KI912532_1_224907_222490 or agitata_NZ_KI912532_1_2482969_2480840 or agitata_NZ_KI912532_1_2550256_2552613

7. Zn2+-exporting ATPase
   Zn2+0 [agitata_c] + ATP0 [agitata_c] + H2O0 [agitata_c] + 0.01 agitata_ZN2abcpp upper bound [fraction_reaction] => Zn2+0 [agitata_e] + ADP0 [agitata_c] + H+0 [agitata_c] + Phosphate0 [agitata_c]
   Genes: agitata_NZ_KI912532_1_143143_141062 or agitata_NZ_KI912532_1_2025129_2026940 or agitata_NZ_KI912532_1_224895_222478 or agitata_NZ_KI912532_1_2550265_2552619 or agitata_NZ_KI912532_1_28075_26285

Subsystem: Inorganic Ion Transport and Metabolism